A1R12 (sirno/misosoup): Alternate Carbon Metabolism
Organism: an organism or community that the file does not name
51 reactions and 35 genes.
The model file names no subsystems; reactions are grouped by the subsystem or pathway that their identifiers have in BiGG, VMH, KEGG or MetaCyc, so a group may be only a fragment of its pathway.

- 3-hydroxycinnamic acid + H+ + NADH + O2 → 2,3-dihydroxicinnamic acid + H2O + NAD+ in the cytosol. 3-hydroxycinnamate hydroxylase (EC 1.14.13.127), no gene assigned.
- 2,3-dihydroxicinnamic acid + O2 → H+ + 2-hydroxy-6-ketononatrienedioate in the cytosol. 2,3-dihydroxycinnamate 1,2-dioxygenase (EC 1.13.11.16), no gene assigned.
- H2O + 2-hydroxy-6-ketononatrienedioate → Fumarate + H+ + 2-Oxopent-4-enoate in the cytosol. 2-hydroxy-6-ketononotrienedioate hydrolase (EC 3.7.1.14), encoded by SEED_fig_6666666_304712_peg_2232.
- D-Ribulose 5-phosphate ⇌ D-Arabinose 5-phosphate in the cytosol. Arabinose-5-phosphate isomerase (EC 5.3.1.13), encoded by SEED_fig_6666666_304712_peg_2051.
- N-acetylmuramate 6-phosphate + H2O → N-Acetyl-D-glucosamine 6-phosphate + D-Lactate in the cytosol. N-acetylmuramate 6-phosphate hydrolase (EC 4.2.1.126), no gene assigned.
- N-Acetylneuraminate → N-Acetyl-D-mannosamine + Pyruvate in the cytosol. N-Acetylneuraminate lyase (EC 4.1.3.3), no gene assigned.
- Methylisocitrate ⇌ Pyruvate + Succinate in the cytosol. Methylisocitrate lyase (EC 4.1.3.30), encoded by SEED_fig_6666666_304712_peg_1821.
- Succinyl-CoA + 3-Methylbutanoic acid ⇌ Succinate + Isovaleryl-CoA in the cytosol. 3-oxoacid CoA-transferase (Succinyl-CoA: 3-methylbutanoate), no gene assigned.
- 4-Methyl-2-oxopentanoate + CoA + Ferredoxin (oxidized form 4:2) ⇌ CO2 + H+ + Isovaleryl-CoA + Ferredoxin (reduced form 4:2) in the cytosol. 4-methyl-2-oxopentaoate dehydrogenase (ferredoxin), no gene assigned.
- Butanal + H2O + Ferredoxin (oxidized form 4:2) ⇌ Butyrate (n-C4:0) + 3 H+ + Ferredoxin (reduced form 4:2) in the cytosol. Butyraldehyde:ferredoxin oxidoreductase, no gene assigned.
- 3-Methyl-2-oxobutanoate + CoA + Ferredoxin (oxidized form 4:2) ⇌ CO2 + H+ + Isobutyryl-CoA + Ferredoxin (reduced form 4:2) in the cytosol. 3-methyl-2-oxobutanoate dehydrogenase (ferredoxin), no gene assigned.
- (S)-3-Methyl-2-oxopentanoate + CoA + Ferredoxin (oxidized form 4:2) ⇌ CO2 + H+ + 2-Methylbutanoyl-CoA + Ferredoxin (reduced form 4:2) in the cytosol. 3-methyl-2-oxopentanoate dehydrogenase (ferredoxin), no gene assigned.
- Methanol + NAD+ ⇌ Formaldehyde + H+ + NADH in the cytosol. Alcohol dehydrogenase (methanol) (EC 1.1.1.244), encoded by SEED_fig_6666666_304712_peg_2127.
- D-Glyceraldehyde + H+ + NADH ⇌ Glycerol + NAD+ in the cytosol. Alcohol dehydrogenase (glycerol) (EC 1.1.1.72), encoded by SEED_fig_6666666_304712_peg_2158.
- H2O + NADP+ + Propanal → 2 H+ + NADPH + Propionate (n-C3:0) in the cytosol. Aldehyde dehydrogenase (propanal, NADP), encoded by SEED_fig_6666666_304712_peg_174.
- ATP + CoA + Propionate (n-C3:0) → ADP + Phosphate + Propanoyl-CoA in the cytosol. Acetate-CoA ligase (ADP-forming) (EC 6.2.1.13), no gene assigned.
- H2O + Oxaloacetate + Propanoyl-CoA → 2-Methylcitrate + CoA + H+ in the cytosol. 2-methylcitrate synthase (EC 2.3.3.5), encoded by SEED_fig_6666666_304712_peg_1820.
- 2-Methylcitrate → Cis-2-Methylaconitate + H2O in the cytosol. 2-methylcitrate dehydratase (EC 4.2.1.79), no gene assigned.
- Cis-2-Methylaconitate + H2O ⇌ Methylisocitrate in the cytosol. 2-methylisocitrate dehydratase (EC 4.2.1.99), encoded by SEED_fig_6666666_304712_peg_1472 or SEED_fig_6666666_304712_peg_1819 or SEED_fig_6666666_304712_peg_598.
- Phosphate + Propanoyl-CoA → CoA + Propanoyl phosphate in the cytosol. Phosphate acetyltransferase (EC 2.3.1.8), encoded by SEED_fig_6666666_304712_peg_722.
- ADP + Propanoyl phosphate ⇌ ATP + Propionate (n-C3:0) in the cytosol. Propionate kinase (EC 2.7.2.15), encoded by SEED_fig_6666666_304712_peg_721 or SEED_fig_6666666_304712_peg_724.
- D Arabinose ⇌ D-Ribulose in the cytosol. L-fucose isomerase (EC 5.3.1.3), encoded by SEED_fig_6666666_304712_peg_703.
- H2O + Cyclic diguanosine monophosphate → H+ + 5-Phosphoguanylyl(3->5)guanosine in the cytosol. 3,5-cyclic-nucleotide phosphodiesterase, encoded by SEED_fig_6666666_304712_peg_1089 or SEED_fig_6666666_304712_peg_2244 or SEED_fig_6666666_304712_peg_2400 or SEED_fig_6666666_304712_peg_2461 or SEED_fig_6666666_304712_peg_446 or SEED_fig_6666666_304712_peg_680 or SEED_fig_6666666_304712_peg_888.
- Glycerol 3-phosphate + NADP+ ⇌ Dihydroxyacetone phosphate + H+ + NADPH in the cytosol. Glycerol-3-phosphate dehydrogenase (NADP) (EC 1.1.1.94), encoded by SEED_fig_6666666_304712_peg_2019.
- L-Rhamnulose 1-phosphate ⇌ Dihydroxyacetone phosphate + L-Lactaldehyde in the cytosol. Rhamnulose-1-phosphate aldolase (EC 4.1.2.19), no gene assigned.
- H2O + L-Lactaldehyde + NAD+ → 2 H+ + L-Lactate + NADH in the cytosol. Lactaldehyde dehydrogenase (EC 1.2.1.22), encoded by SEED_fig_6666666_304712_peg_174 or SEED_fig_6666666_304712_peg_1965.
- ATP + D-Galactose ⇌ ADP + Alpha-D-Galactose 1-phosphate + H+ in the cytosol. Galactokinase (EC 2.7.1.6), no gene assigned.
- 4-Hydroxy-2-oxopentanoate → Acetaldehyde + Pyruvate in the cytosol. 4-hydroxy-2-oxopentanoate aldolase (EC 4.1.3.39), encoded by SEED_fig_6666666_304712_peg_798.
- Acetaldehyde + H2O + NAD+ → Acetate + 2 H+ + NADH in the cytosol. Aldehyde dehydrogenase (acetaldehyde, NAD) (EC 1.2.1.5), encoded by SEED_fig_6666666_304712_peg_174.
- Acetaldehyde + H2O + NADP+ → Acetate + 2 H+ + NADPH in the cytosol. Aldehyde dehydrogenase (acetaldehyde, NADP) (EC 1.2.1.5), encoded by SEED_fig_6666666_304712_peg_174.
- H2O + Lactose → D-Galactose + D-Glucose in the periplasm. B-galactosidase (EC 3.2.1.23), no gene assigned.
- Maltohexaose + Phosphate ⇌ D-Glucose 1-phosphate + Maltopentaose in the cytosol. Maltodextrin phosphorylase (maltohexaose) (EC 2.4.1.1), no gene assigned.
- Maltopentaose + Phosphate ⇌ D-Glucose 1-phosphate + Maltotetraose in the cytosol. Maltodextrin phosphorylase (maltopentaose) (EC 2.4.1.1), no gene assigned.
- D-Glucose 1-phosphate ⇌ D-Glucose 6-phosphate in the cytosol. Phosphoglucomutase (EC 5.4.2.5), encoded by SEED_fig_6666666_304712_peg_1494 or SEED_fig_6666666_304712_peg_570.
- H2O + Maltotetraose → D-Glucose + Maltotriose in the cytosol. Maltodextrin glucosidase (maltotetraose), no gene assigned.
- D-Glucose ⇌ D-Fructose in the cytosol. Xylose isomerase (EC 5.3.1.5), no gene assigned.
- ATP + D-Fructose → ADP + D-Fructose 6-phosphate + H+ in the cytosol. Hexokinase (D-fructose:ATP) (EC 2.7.1.4), no gene assigned.
- D-Mannose 6-phosphate ⇌ D-Fructose 6-phosphate in the cytosol. Mannose-6-phosphate isomerase (EC 5.3.1.8), encoded by SEED_fig_6666666_304712_peg_1645 or SEED_fig_6666666_304712_peg_2724.
- H2O + Maltotriose → D-Glucose + Maltose in the cytosol. Maltodextrin glucosidase (maltotriose) (EC 3.2.1.20), no gene assigned.
- Succinyl-CoA → (S)-Methylmalonyl-CoA in the cytosol. Methylmalonyl-CoA mutase, no gene assigned.
- 2-Phosphoglycolate + H2O → Glycolate + Phosphate in the cytosol. Phosphoglycolate phosphatase (EC 3.1.3.18), encoded by SEED_fig_6666666_304712_peg_1056 or SEED_fig_6666666_304712_peg_1528 or SEED_fig_6666666_304712_peg_2179.
- Glycolate + Menaquinone 8 → Glyoxylate + Menaquinol 8 in the cytosol. Glycolate oxidase, encoded by SEED_fig_6666666_304712_peg_1197.
- D-Mannose 1-phosphate ⇌ D-Mannose 6-phosphate in the cytosol. Phosphomannomutase (EC 5.4.2.8), encoded by SEED_fig_6666666_304712_peg_141.
- 2-Deoxy-D-ribose 1-phosphate ⇌ 2-Deoxy-D-ribose 5-phosphate in the cytosol. Phosphopentomutase 2 (deoxyribose) (EC 5.4.2.7), no gene assigned.
- 2-Deoxy-D-ribose 5-phosphate → Acetaldehyde + Glyceraldehyde 3-phosphate in the cytosol. Deoxyribose-phosphate aldolase (EC 4.1.2.4), no gene assigned.
- L-Rhamnose ⇌ L-Rhamnulose in the cytosol. L-rhamnose isomerase (EC 5.3.1.14), no gene assigned.
- ATP + L-Rhamnulose → ADP + H+ + L-Rhamnulose 1-phosphate in the cytosol. Rhamnulokinase (EC 2.7.1.5), no gene assigned.
- 2-Oxoglutarate + O2 + Taurine → Aminoacetaldehyde + CO2 + H+ + Sulfite + Succinate in the cytosol. Taurine dioxygenase (EC 1.14.11.17), no gene assigned.
- UDPglucose ⇌ UDPgalactose in the cytosol. UDPglucose 4-epimerase (EC 5.1.3.2), encoded by SEED_fig_6666666_304712_peg_143 or SEED_fig_6666666_304712_peg_2743.
- D-Xylose ⇌ D-Xylulose in the cytosol. Xylose isomerase (EC 5.3.1.5), no gene assigned.
- ATP + D-Xylulose → ADP + H+ + D-Xylulose 5-phosphate in the cytosol. Xylulokinase (EC 2.7.1.17), no gene assigned.